Chondroitin sulfate degradation in Homo sapiens
Subsystem of workspace (SysBioChalmers/LiverCellMetabolismSimulation), a genome-scale metabolic model of Homo sapiens. It holds 44 reactions and 17 genes.

1. HMR_7501
   chondroitin sulfate A (GalNAc4S-GlcA) proteoglycan + H2O -> [protein]-L-serine + chondroitin sulfate A (GalNAc4S-GlcA), free chain  (compartment l)

2. HMR_7502, EC 3.1.6.12
   chondroitin sulfate A (GalNAc4S-GlcA), free chain + H2O -> chondroitin sulfate A (GalNAc4S-GlcA), degradation product 1 + sulfate  (compartment l)
   Genes: ARSB

3. HMR_7504, EC 3.2.1.52
   chondroitin sulfate A (GalNAc4S-GlcA), degradation product 1 + H2O -> chondroitin sulfate A (GalNAc4S-GlcA), degradation product 2 + N-acetylgalactosamine  (compartment l)
   Genes: HEXB or HEXD or HEXA

4. HMR_7505, EC 3.2.1.31
   chondroitin sulfate A (GalNAc4S-GlcA), degradation product 2 + H2O -> chondroitin sulfate A (GalNAc4S-GlcA), degradation product 3 + glucuronate  (compartment l)
   Genes: KL or GUSB

5. HMR_7506, EC 3.1.6.12
   chondroitin sulfate A (GalNAc4S-GlcA), degradation product 3 + H2O -> chondroitin sulfate A (GalNAc4S-GlcA), degradation product 4 + sulfate  (compartment l)
   Genes: ARSB

6. HMR_7507, EC 3.2.1.35, 3.2.1.52
   chondroitin sulfate A (GalNAc4S-GlcA), degradation product 4 + H2O -> chondroitin sulfate A (GalNAc4S-GlcA), degradation product 5 + N-acetylgalactosamine  (compartment l)
   Genes: HEXB or HYAL2 or HYAL4 or SPAM1 or HYAL1 or HEXD or HYAL3 or HEXA

7. HMR_7508
   chondroitin sulfate A (GalNAc4S-GlcA), degradation product 5 + 4 H2O -> D-xylose + 2 galactose + glucuronate + sulfate  (compartment l)

8. HMR_7503, EC 3.2.1.35, 3.2.1.52
   chondroitin sulfate A (GalNAc4S-GlcA), free chain + 2 H2O -> chondroitin sulfate A (GalNAc4S-GlcA), degradation product 2 + N-acetylgalactosamine + sulfate  (compartment l)
   Genes: HEXB or HYAL2 or HYAL4 or SPAM1 or HYAL1 or HEXD or HYAL3 or HEXA

9. HMR_7513
   chondroitin sulfate B - dermatan sulfate (IdoA2S-GalNAc4S) proteoglycan + H2O -> [protein]-L-serine + chondroitin sulfate B - dermatan sulfate (IdoA2S-GalNAc4S), free chain  (compartment l)

10. HMR_7514, EC 3.1.6.12
   chondroitin sulfate B - dermatan sulfate (IdoA2S-GalNAc4S), free chain + H2O -> chondroitin sulfate B - dermatan sulfate (IdoA2S-GalNAc4S), degradation product 1 + sulfate  (compartment l)
   Genes: ARSB

11. HMR_7516, EC 3.2.1.52
   chondroitin sulfate B - dermatan sulfate (IdoA2S-GalNAc4S), degradation product 1 + H2O -> chondroitin sulfate B - dermatan sulfate (IdoA2S-GalNAc4S), degradation product 2 + N-acetylgalactosamine  (compartment l)
   Genes: HEXB or HEXD or HEXA

12. HMR_7517, EC 3.1.6.13
   chondroitin sulfate B - dermatan sulfate (IdoA2S-GalNAc4S), degradation product 2 + H2O -> chondroitin sulfate B - dermatan sulfate (IdoA2S-GalNAc4S), degradation product 3 + sulfate  (compartment l)
   Genes: IDS

13. HMR_7518, EC 3.2.1.76
   chondroitin sulfate B - dermatan sulfate (IdoA2S-GalNAc4S), degradation product 3 + H2O -> chondroitin sulfate A (GalNAc4S-GlcA), degradation product 3 + L-iduronic acid  (compartment l)
   Genes: IDUA

14. HMR_7515, EC 3.2.1.35, 3.2.1.52
   chondroitin sulfate B - dermatan sulfate (IdoA2S-GalNAc4S), free chain + 2 H2O -> chondroitin sulfate B - dermatan sulfate (IdoA2S-GalNAc4S), degradation product 2 + N-acetylgalactosamine + sulfate  (compartment l)
   Genes: HEXB or HYAL2 or HYAL4 or SPAM1 or HYAL1 or HEXD or HYAL3 or HEXA

15. HMR_7525
   chondroitin sulfate C (GalNAc6S-GlcA) proteoglycan + H2O -> [protein]-L-serine + chondroitin sulfate C (GalNAc6S-GlcA), free chain  (compartment l)

16. HMR_7526, EC 3.1.6.4, 3.2.1.18, 3.2.1.23, 3.4.16.5
   chondroitin sulfate C (GalNAc6S-GlcA), free chain + H2O -> chondroitin sulfate C (GalNAc6S-GlcA), degradation product 1 + sulfate  (compartment l)
   Genes: CTSA or GALNS or GLB1 or NEU1

17. HMR_7528, EC 3.2.1.52
   chondroitin sulfate C (GalNAc6S-GlcA), degradation product 1 + H2O -> chondroitin sulfate C (GalNAc6S-GlcA), degradation product 2 + N-acetylgalactosamine  (compartment l)
   Genes: HEXB or HEXD or HEXA

18. HMR_7529, EC 3.2.1.31
   chondroitin sulfate C (GalNAc6S-GlcA), degradation product 2 + H2O -> chondroitin sulfate C (GalNAc6S-GlcA), degradation product 3 + glucuronate  (compartment l)
   Genes: KL or GUSB

19. HMR_7530, EC 3.1.6.4, 3.2.1.18, 3.2.1.23, 3.4.16.5
   chondroitin sulfate C (GalNAc6S-GlcA), degradation product 3 + H2O -> chondroitin sulfate C (GalNAc6S-GlcA), degradation product 4 + sulfate  (compartment l)
   Genes: CTSA or GALNS or GLB1 or NEU1

20. HMR_7532, EC 3.2.1.52
   chondroitin sulfate C (GalNAc6S-GlcA), degradation product 4 + H2O -> chondroitin sulfate C (GalNAc6S-GlcA), degradation product 5 + N-acetylgalactosamine  (compartment l)
   Genes: HEXB or HEXD or HEXA

21. HMR_7533
   chondroitin sulfate C (GalNAc6S-GlcA), degradation product 5 + 4 H2O -> D-xylose + 2 galactose + glucuronate + sulfate  (compartment l)

22. HMR_7531, EC 3.2.1.52
   chondroitin sulfate C (GalNAc6S-GlcA), degradation product 3 + 2 H2O -> chondroitin sulfate C (GalNAc6S-GlcA), degradation product 5 + N-acetylgalactosamine + sulfate  (compartment l)
   Genes: HEXB or HEXD or HEXA

23. HMR_7527, EC 3.2.1.52
   chondroitin sulfate C (GalNAc6S-GlcA), free chain + 2 H2O -> chondroitin sulfate C (GalNAc6S-GlcA), degradation product 2 + N-acetylgalactosamine + sulfate  (compartment l)
   Genes: HEXB or HEXD or HEXA

24. HMR_7541
   chondroitin sulfate D (GlcNAc6S-GlcA2S) proteoglycan + H2O -> [protein]-L-serine + chondroitin sulfate D (GlcNAc6S-GlcA2S), free chain  (compartment l)

25. HMR_7542, EC 3.1.6.4, 3.2.1.18, 3.2.1.23, 3.4.16.5
   chondroitin sulfate D (GlcNAc6S-GlcA2S), free chain + H2O -> chondroitin sulfate D (GlcNAc6S-GlcA2S), degradation product 1 + sulfate  (compartment l)
   Genes: CTSA or GALNS or GLB1 or NEU1

26. HMR_7544, EC 3.2.1.52
   chondroitin sulfate D (GlcNAc6S-GlcA2S), degradation product 1 + H2O -> chondroitin sulfate D (GlcNAc6S-GlcA2S), degradation product 2 + N-acetylgalactosamine  (compartment l)
   Genes: HEXB or HEXD or HEXA

27. HMR_7545
   chondroitin sulfate D (GlcNAc6S-GlcA2S), degradation product 2 + H2O -> chondroitin sulfate D (GlcNAc6S-GlcA2S), degradation product 3 + sulfate  (compartment l)

28. HMR_7546, EC 3.2.1.31
   chondroitin sulfate D (GlcNAc6S-GlcA2S), degradation product 3 + H2O -> chondroitin sulfate D (GlcNAc6S-GlcA2S), degradation product 4 + glucuronate  (compartment l)
   Genes: KL or GUSB

29. HMR_7547, EC 3.1.6.4, 3.2.1.18, 3.2.1.23, 3.4.16.5
   chondroitin sulfate D (GlcNAc6S-GlcA2S), degradation product 4 + H2O -> chondroitin sulfate D (GlcNAc6S-GlcA2S), degradation product 5 + sulfate  (compartment l)
   Genes: CTSA or GALNS or GLB1 or NEU1

30. HMR_7549, EC 3.2.1.52
   chondroitin sulfate D (GlcNAc6S-GlcA2S), degradation product 5 + H2O -> chondroitin sulfate D (GlcNAc6S-GlcA2S), degradation product 6 + N-acetylgalactosamine  (compartment l)
   Genes: HEXB or HEXD or HEXA

31. HMR_7550
   chondroitin sulfate D (GlcNAc6S-GlcA2S), degradation product 6 + H2O -> chondroitin sulfate C (GalNAc6S-GlcA), degradation product 5 + sulfate  (compartment l)

32. HMR_7548, EC 3.2.1.52
   chondroitin sulfate D (GlcNAc6S-GlcA2S), degradation product 4 + 2 H2O -> chondroitin sulfate D (GlcNAc6S-GlcA2S), degradation product 6 + N-acetylgalactosamine + sulfate  (compartment l)
   Genes: HEXB or HEXD or HEXA

33. HMR_7543, EC 3.2.1.52
   chondroitin sulfate D (GlcNAc6S-GlcA2S), free chain + 2 H2O -> chondroitin sulfate D (GlcNAc6S-GlcA2S), degradation product 2 + N-acetylgalactosamine + sulfate  (compartment l)
   Genes: HEXB or HEXD or HEXA

34. HMR_7557
   chondroitin sulfate E (GalNAc4,6diS-GlcA) proteoglycan + H2O -> [protein]-L-serine + chondroitin sulfate E (GalNAc4,6diS-GlcA), free chain  (compartment l)

35. HMR_7558, EC 3.1.6.12
   chondroitin sulfate E (GalNAc4,6diS-GlcA), free chain + H2O -> chondroitin sulfate E (GalNAc4,6diS-GlcA), degradation product 1 + sulfate  (compartment l)
   Genes: ARSB

36. HMR_7560, EC 3.1.6.4, 3.2.1.18, 3.2.1.23, 3.4.16.5
   chondroitin sulfate E (GalNAc4,6diS-GlcA), degradation product 1 + H2O -> chondroitin sulfate E (GalNAc4,6diS-GlcA), degradation product 2 + sulfate  (compartment l)
   Genes: CTSA or GALNS or GLB1 or NEU1

37. HMR_7561, EC 3.2.1.52
   chondroitin sulfate E (GalNAc4,6diS-GlcA), degradation product 2 + H2O -> chondroitin sulfate E (GalNAc4,6diS-GlcA), degradation product 3 + N-acetylgalactosamine  (compartment l)
   Genes: HEXB or HEXD or HEXA

38. HMR_7562, EC 3.2.1.31
   chondroitin sulfate E (GalNAc4,6diS-GlcA), degradation product 3 + H2O -> chondroitin sulfate E (GalNAc4,6diS-GlcA), degradation product 4 + glucuronate  (compartment l)
   Genes: KL or GUSB

39. HMR_7563, EC 3.2.1.52
   chondroitin sulfate E (GalNAc4,6diS-GlcA), degradation product 4 + 3 H2O -> chondroitin sulfate E (GalNAc4,6diS-GlcA), degradation product 7 + N-acetylgalactosamine + 2 sulfate  (compartment l)
   Genes: HEXB or HEXD or HEXA

40. HMR_7567
   chondroitin sulfate E (GalNAc4,6diS-GlcA), degradation product 7 + 5 H2O -> D-xylose + 2 galactose + glucuronate + 2 sulfate  (compartment l)

41. HMR_7564, EC 3.1.6.12
   chondroitin sulfate E (GalNAc4,6diS-GlcA), degradation product 4 + H2O -> chondroitin sulfate E (GalNAc4,6diS-GlcA), degradation product 5 + sulfate  (compartment l)
   Genes: ARSB

42. HMR_7565, EC 3.4.16.5, 3.2.1.35, 3.1.6.4, 3.2.1.23
   chondroitin sulfate E (GalNAc4,6diS-GlcA), degradation product 5 + H2O -> chondroitin sulfate E (GalNAc4,6diS-GlcA), degradation product 6 + sulfate  (compartment l)
   Genes: CTSA or HYAL2 or HYAL4 or SPAM1 or HYAL1 or GALNS or GLB1 or HYAL3

43. HMR_7566, EC 3.2.1.52
   chondroitin sulfate E (GalNAc4,6diS-GlcA), degradation product 6 + H2O -> chondroitin sulfate E (GalNAc4,6diS-GlcA), degradation product 7 + N-acetylgalactosamine  (compartment l)
   Genes: HEXB or HEXD or HEXA

44. HMR_7559, EC 3.2.1.35, 3.2.1.52
   chondroitin sulfate E (GalNAc4,6diS-GlcA), free chain + 3 H2O -> chondroitin sulfate E (GalNAc4,6diS-GlcA), degradation product 3 + N-acetylgalactosamine + 2 sulfate  (compartment l)
   Genes: HEXB or HYAL2 or HYAL4 or SPAM1 or HYAL1 or HEXD or HYAL3 or HEXA

Genes: ARSB, HEXB, HYAL2, HYAL4, SPAM1, HYAL1, HEXD, HYAL3, HEXA, KL, GUSB, IDS, IDUA, CTSA, GALNS, GLB1, NEU1